Glycerophospholipid metabolism in an organism or community that the file does not name (part 2 of 2)
Subsystem of Aliivibrio_sp_A23_bc67_testmultiplegenomes (TheMEMOLab/SalmonMicrobialGenomeAtlas_SMGA), a genome-scale metabolic model of an organism or community that the file does not name. It holds 152 reactions and 31 genes.

reaction | equation | compartment | EC | gene rule | PMID
isohexadecanoyl-Phosphatidylglycerophosphate phosphohydrolase | H2O + Phosphatidylglycerophosphate (14-methylpentadecanoyl, iso-C16) => Phosphatidylglycerol (14-methylpentadecanoyl, iso-C16) + phosphate | cytosol | - | Aliivibrio_sp._A23_bc67__testmultiplegenomes.RAST.CDS.2315 or Aliivibrio_sp._A23_bc67__testmultiplegenomes.RAST.CDS.1310 | -
isoheptadecanoyl-CDPdiacylglycerolsn-glycerol-3-phosphate 3-phosphatidyltransferase | CDP-1,2-diisoheptadecanoylglycerol (15-methyl-hexadecanoyl, iso-C17) + Glycerol 3-phosphate => CMP + H+ + Phosphatidylglycerophosphate (15-methyl-hexadecanoyl, iso-C17) | cytosol | - | Aliivibrio_sp._A23_bc67__testmultiplegenomes.RAST.CDS.1178 | -
isoheptadecanoyl-Phosphatidylglycerophosphate phosphohydrolase | H2O + Phosphatidylglycerophosphate (15-methyl-hexadecanoyl, iso-C17) => Phosphatidylglycerol (15-methyl-hexadecanoyl, iso-C17) + phosphate | cytosol | - | Aliivibrio_sp._A23_bc67__testmultiplegenomes.RAST.CDS.2315 or Aliivibrio_sp._A23_bc67__testmultiplegenomes.RAST.CDS.1310 | -
Lysophospholipase L1 (2-acylglycerophosphotidate, n-C18:0) | 1-octadecanoyl-sn-glycerol 3-phosphate + H2O => Glycerol 3-phosphate + H+ + octadecanoate (n-C18:0) | cytosol | - | (Aliivibrio_sp._A23_bc67__testmultiplegenomes.RAST.CDS.3687 or Aliivibrio_sp._A23_bc67__testmultiplegenomes.RAST.CDS.3742) or (Aliivibrio_sp._A23_bc67__testmultiplegenomes.RAST.CDS.332 or Aliivibrio_sp._A23_bc67__testmultiplegenomes.RAST.CDS.1936) | -
Phosphatidylserine syntase (n-C18:0) | CDP-1,2-dioctadecanoylglycerol + L-serine => CMP + H+ + phosphatidylserine (dioctadecanoyl, n-C18:0) | cytosol | 2.7.8.8 | Aliivibrio_sp._A23_bc67__testmultiplegenomes.RAST.CDS.383 | -
Phosphatidylserine decarboxylase (n-C18:0) | H+ + phosphatidylserine (dioctadecanoyl, n-C18:0) => CO2 + phosphatidylethanolamine (dioctadecanoyl, n-C18:0) | cytosol | 4.1.1.65 | Aliivibrio_sp._A23_bc67__testmultiplegenomes.RAST.CDS.3429 or Aliivibrio_sp._A23_bc67__testmultiplegenomes.RAST.CDS.471 or Aliivibrio_sp._A23_bc67__testmultiplegenomes.RAST.CDS.3435 | -
diacylglycerol kinase (n-C18:1) | 1,2-Diacyl-sn-glycerol (dioctadec-11-enoyl, n-C18:1) + ATP => ADP + H+ + 1,2-dioctadec-11-enoyl-sn-glycerol 3-phosphate | cytosol | - | Aliivibrio_sp._A23_bc67__testmultiplegenomes.RAST.CDS.2627 | -
Glycerophosphodiester Phosphodiesterase (Glycerophosphocholine) | sn-Glycero-3-phosphocholine + H2O => Choline + Glycerol 3-phosphate + H+ | cytosol | 3.1.4.2, 3.1.4.46 | Aliivibrio_sp._A23_bc67__testmultiplegenomes.RAST.CDS.3451 | -
Glycerophosphodiester phosphodiesterase (Glycerophosphoserine) | Glycerophosphoserine + H2O => Glycerol 3-phosphate + H+ + L-serine | cytosol | 3.1.4.46 | Aliivibrio_sp._A23_bc67__testmultiplegenomes.RAST.CDS.3451 | -
anteisopentadecanoyl-CDPdiacylglycerol-serine O-phosphatidyltransferase | CDP-1,2-dianteisopentadecanoylglycerol (12-methyl-tetradecanoyl, anteiso-C15) + L-serine => CMP + H+ + Phosphatidylserine (12-methyl-tetradecanoyl, anteiso-C15) | cytosol | - | Aliivibrio_sp._A23_bc67__testmultiplegenomes.RAST.CDS.383 | -
anteisopentadecanoyl-phosphatidylserine decarboxylase | H+ + Phosphatidylserine (12-methyl-tetradecanoyl, anteiso-C15) => CO2 + Phosphatidylethanolamine (12-methyl-tetradecanoyl, anteiso-C15) | cytosol | - | Aliivibrio_sp._A23_bc67__testmultiplegenomes.RAST.CDS.3435 or Aliivibrio_sp._A23_bc67__testmultiplegenomes.RAST.CDS.471 or Aliivibrio_sp._A23_bc67__testmultiplegenomes.RAST.CDS.3429 | -
anteisoheptadecanoyl-CDPdiacylglycerol-serine O-phosphatidyltransferase | CDP-1,2-dianteisoheptadecanoylglycerol (14-methyl-hexadecanoyl, anteiso-C17) + L-serine => CMP + H+ + Phosphatidylserine (14-methyl-hexadecanoyl, anteiso-C17) | cytosol | - | Aliivibrio_sp._A23_bc67__testmultiplegenomes.RAST.CDS.383 | -
anteisoheptadecanoyl-phosphatidylserine decarboxylase | H+ + Phosphatidylserine (14-methyl-hexadecanoyl, anteiso-C17) => CO2 + Phosphatidylethanolamine (14-methyl-hexadecanoyl, anteiso-C17) | cytosol | - | Aliivibrio_sp._A23_bc67__testmultiplegenomes.RAST.CDS.471 or Aliivibrio_sp._A23_bc67__testmultiplegenomes.RAST.CDS.3429 or Aliivibrio_sp._A23_bc67__testmultiplegenomes.RAST.CDS.3435 | -
isotetradecanoyl-CDPdiacylglycerol-serine O-phosphatidyltransferase | CDP-1,2-diisotetradecanoylglycerol (12-methyl-tridecanoyl, iso-C14) + L-serine => CMP + H+ + Phosphatidylserine (12-methyl-tridecanoyl, iso-C14) | cytosol | - | Aliivibrio_sp._A23_bc67__testmultiplegenomes.RAST.CDS.383 | -
isotetradecanoyl-phosphatidylserine decarboxylase | H+ + Phosphatidylserine (12-methyl-tridecanoyl, iso-C14) => CO2 + Phosphatidylethanolamine (12-methyl-tridecanoyl, iso-C14) | cytosol | - | Aliivibrio_sp._A23_bc67__testmultiplegenomes.RAST.CDS.3429 or Aliivibrio_sp._A23_bc67__testmultiplegenomes.RAST.CDS.471 or Aliivibrio_sp._A23_bc67__testmultiplegenomes.RAST.CDS.3435 | -
isopentadecanoyl-CDPdiacylglycerol-serine O-phosphatidyltransferase | CDP-1,2-diisopentadecanoylglycerol (13-methyl-tetradecanoyl, iso-C15) + L-serine => CMP + H+ + Phosphatidylserine (13-methyl-tetradecanoyl, iso-C15) | cytosol | - | Aliivibrio_sp._A23_bc67__testmultiplegenomes.RAST.CDS.383 | -
isopentadecanoyl-phosphatidylserine decarboxylase | H+ + Phosphatidylserine (13-methyl-tetradecanoyl, iso-C15) => CO2 + Phosphatidylethanolamine (13-methyl-tetradecanoyl, iso-C15) | cytosol | - | Aliivibrio_sp._A23_bc67__testmultiplegenomes.RAST.CDS.3435 or Aliivibrio_sp._A23_bc67__testmultiplegenomes.RAST.CDS.471 or Aliivibrio_sp._A23_bc67__testmultiplegenomes.RAST.CDS.3429 | -
isohexadecanoyl-CDPdiacylglycerol-serine O-phosphatidyltransferase | CDP-1,2-diisohexadecanoylglycerol (14-methyl-pentadecanoyl, iso-C16) + L-serine => CMP + H+ + Phosphatidylserine (14-methyl-pentadecanoyl, iso-C16) | cytosol | - | Aliivibrio_sp._A23_bc67__testmultiplegenomes.RAST.CDS.383 | -
isohexadecanoyl-phosphatidylserine decarboxylase | H+ + Phosphatidylserine (14-methyl-pentadecanoyl, iso-C16) => CO2 + Phosphatidylethanolamine (14-methyl-pentadecanoyl, iso-C16) | cytosol | - | Aliivibrio_sp._A23_bc67__testmultiplegenomes.RAST.CDS.471 or Aliivibrio_sp._A23_bc67__testmultiplegenomes.RAST.CDS.3429 or Aliivibrio_sp._A23_bc67__testmultiplegenomes.RAST.CDS.3435 | -
isoheptadecanoyl-CDPdiacylglycerol-serine O-phosphatidyltransferase | CDP-1,2-diisoheptadecanoylglycerol (15-methyl-hexadecanoyl, iso-C17) + L-serine => CMP + H+ + Phosphatidylserine (15-methyl-hexadecanoyl, iso-C17) | cytosol | - | Aliivibrio_sp._A23_bc67__testmultiplegenomes.RAST.CDS.383 | -
isoheptadecanoyl-phosphatidylserine decarboxylase | H+ + Phosphatidylserine (15-methyl-hexadecanoyl, iso-C17) => CO2 + Phosphatidylethanolamine (15-methyl-hexadecanoyl, iso-C17) | cytosol | - | Aliivibrio_sp._A23_bc67__testmultiplegenomes.RAST.CDS.3429 or Aliivibrio_sp._A23_bc67__testmultiplegenomes.RAST.CDS.471 or Aliivibrio_sp._A23_bc67__testmultiplegenomes.RAST.CDS.3435 | -
anteisoheptadecanoyl-Diacylglycerol kinase | 1,2-Dianteisoheptadecanoyl-sn-glycerol + ATP => ADP + H+ + 1,2-dianteisoheptadecanoyl-sn-glycerol 3-phosphate (14-methyl-hexadecanoyl, anteiso-C17) | cytosol | - | Aliivibrio_sp._A23_bc67__testmultiplegenomes.RAST.CDS.2627 | -
anteisoheptadecanoyl-phosphatidate cytidylyltransferase | CTP + H+ + 1,2-dianteisoheptadecanoyl-sn-glycerol 3-phosphate (14-methyl-hexadecanoyl, anteiso-C17) => CDP-1,2-dianteisoheptadecanoylglycerol (14-methyl-hexadecanoyl, anteiso-C17) + Diphosphate | cytosol | - | Aliivibrio_sp._A23_bc67__testmultiplegenomes.RAST.CDS.834 | -
anteisopentadecanoyl-Diacylglycerol kinase | 1,2-Dianteisopentadecanoyl-sn-glycerol + ATP => ADP + H+ + 1,2-dianteisopentadecanoyl-sn-glycerol 3-phosphate (12-methyl-tetradecanoyl, anteiso-C15) | cytosol | - | Aliivibrio_sp._A23_bc67__testmultiplegenomes.RAST.CDS.2627 | -
anteisopentadecanoyl-phosphatidate cytidylyltransferase | CTP + H+ + 1,2-dianteisopentadecanoyl-sn-glycerol 3-phosphate (12-methyl-tetradecanoyl, anteiso-C15) => CDP-1,2-dianteisopentadecanoylglycerol (12-methyl-tetradecanoyl, anteiso-C15) + Diphosphate | cytosol | - | Aliivibrio_sp._A23_bc67__testmultiplegenomes.RAST.CDS.834 | -
isoheptadecanoyl-Diacylglycerol kinase | 1,2-Diisoheptadecanoyl-sn-glycerol + ATP => ADP + H+ + 1,2-diisoheptadecanoyl-sn-glycerol 3-phosphate (15-methyl-hexadecanoyl, iso-C17) | cytosol | - | Aliivibrio_sp._A23_bc67__testmultiplegenomes.RAST.CDS.2627 | -
isoheptadecanoyl-phosphatidate cytidylyltransferase | CTP + H+ + 1,2-diisoheptadecanoyl-sn-glycerol 3-phosphate (15-methyl-hexadecanoyl, iso-C17) => CDP-1,2-diisoheptadecanoylglycerol (15-methyl-hexadecanoyl, iso-C17) + Diphosphate | cytosol | - | Aliivibrio_sp._A23_bc67__testmultiplegenomes.RAST.CDS.834 | -
isohexadecanoyl-Diacylglycerol kinase | 1,2-Diisohexadecanoyl-sn-glycerol + ATP => ADP + H+ + 1,2-diisohexadecanoyl-sn-glycerol 3-phosphate (14-methyl-pentadecanoyl, iso-C16) | cytosol | - | Aliivibrio_sp._A23_bc67__testmultiplegenomes.RAST.CDS.2627 | -
isohexadecanoyl-phosphatidate cytidylyltransferase | CTP + H+ + 1,2-diisohexadecanoyl-sn-glycerol 3-phosphate (14-methyl-pentadecanoyl, iso-C16) => CDP-1,2-diisohexadecanoylglycerol (14-methyl-pentadecanoyl, iso-C16) + Diphosphate | cytosol | - | Aliivibrio_sp._A23_bc67__testmultiplegenomes.RAST.CDS.834 | -
isopentadecanoyl-Diacylglycerol kinase | 1,2-Diisopentadecanoyl-sn-glycerol + ATP => ADP + H+ + 1,2-diisopentadecanoyl-sn-glycerol 3-phosphate (13-methyl-tetradecanoyl, iso-C15) | cytosol | - | Aliivibrio_sp._A23_bc67__testmultiplegenomes.RAST.CDS.2627 | -
isopentadecanoyl-phosphatidate cytidylyltransferase | CTP + H+ + 1,2-diisopentadecanoyl-sn-glycerol 3-phosphate (13-methyl-tetradecanoyl, iso-C15) => CDP-1,2-diisopentadecanoylglycerol (13-methyl-tetradecanoyl, iso-C15) + Diphosphate | cytosol | - | Aliivibrio_sp._A23_bc67__testmultiplegenomes.RAST.CDS.834 | -
isotetradecanoyl-Diacylglycerol kinase | 1,2-Diisotetradecanoyl-sn-glycerol + ATP => ADP + H+ + 1,2-diisotetradecanoyl-sn-glycerol 3-phosphate (12-methyl-tridecanoyl, iso-C14) | cytosol | - | Aliivibrio_sp._A23_bc67__testmultiplegenomes.RAST.CDS.2627 | -
isotetradecanoyl-phosphatidate cytidylyltransferase | CTP + H+ + 1,2-diisotetradecanoyl-sn-glycerol 3-phosphate (12-methyl-tridecanoyl, iso-C14) => CDP-1,2-diisotetradecanoylglycerol (12-methyl-tridecanoyl, iso-C14) + Diphosphate | cytosol | - | Aliivibrio_sp._A23_bc67__testmultiplegenomes.RAST.CDS.834 | -
Lysophospholipase L1 (2-acylglycerophosphoethanolamine, n-C12:0) | 1-Acyl-sn-glycero-3-phosphoethanolamine (n-C12:0) + H2O => laurate + sn-Glycero-3-phosphoethanolamine + H+ | cytosol | - | (Aliivibrio_sp._A23_bc67__testmultiplegenomes.RAST.CDS.3687 or Aliivibrio_sp._A23_bc67__testmultiplegenomes.RAST.CDS.3742) or (Aliivibrio_sp._A23_bc67__testmultiplegenomes.RAST.CDS.332 or Aliivibrio_sp._A23_bc67__testmultiplegenomes.RAST.CDS.1936) | -
Glycerophosphodiester phosphodiesterase (Glycerophosphoethanolamine) | sn-Glycero-3-phosphoethanolamine + H2O => Ethanolamine + Glycerol 3-phosphate + H+ | cytosol | 3.1.4.2, 3.1.4.46 | Aliivibrio_sp._A23_bc67__testmultiplegenomes.RAST.CDS.3451 | -
Lysophospholipase L1 (2-acylglycerophosphoethanolamine, n-C14:0) | 1-Acyl-sn-glycero-3-phosphoethanolamine (n-C14:0) + H2O => sn-Glycero-3-phosphoethanolamine + H+ + tetradecanoate (n-C14:0) | cytosol | - | (Aliivibrio_sp._A23_bc67__testmultiplegenomes.RAST.CDS.3742 or Aliivibrio_sp._A23_bc67__testmultiplegenomes.RAST.CDS.3687) or (Aliivibrio_sp._A23_bc67__testmultiplegenomes.RAST.CDS.332 or Aliivibrio_sp._A23_bc67__testmultiplegenomes.RAST.CDS.1936) | -
Lysophospholipase L1 (2-acylglycerophosphoethanolamine, n-C14:1) | 1-Acyl-sn-glycero-3-phosphoethanolamine (n-C14:1) + H2O => sn-Glycero-3-phosphoethanolamine + H+ + tetradecenoate (n-C14:1) | cytosol | - | (Aliivibrio_sp._A23_bc67__testmultiplegenomes.RAST.CDS.3687 or Aliivibrio_sp._A23_bc67__testmultiplegenomes.RAST.CDS.3742) or (Aliivibrio_sp._A23_bc67__testmultiplegenomes.RAST.CDS.332 or Aliivibrio_sp._A23_bc67__testmultiplegenomes.RAST.CDS.1936) | -
Lysophospholipase L1 (2-acylglycerophosphoethanolamine, n-C16:0) | 1-Acyl-sn-glycero-3-phosphoethanolamine (n-C16:0) + H2O => sn-Glycero-3-phosphoethanolamine + H+ + Hexadecanoate (n-C16:0) | cytosol | - | (Aliivibrio_sp._A23_bc67__testmultiplegenomes.RAST.CDS.3687 or Aliivibrio_sp._A23_bc67__testmultiplegenomes.RAST.CDS.3742) or (Aliivibrio_sp._A23_bc67__testmultiplegenomes.RAST.CDS.1936 or Aliivibrio_sp._A23_bc67__testmultiplegenomes.RAST.CDS.332) | -
Lysophospholipase L1 (2-acylglycerophosphoethanolamine, n-C16:1) | 1-Acyl-sn-glycero-3-phosphoethanolamine (n-C16:1) + H2O => sn-Glycero-3-phosphoethanolamine + H+ + Hexadecenoate (n-C16:1) | cytosol | - | (Aliivibrio_sp._A23_bc67__testmultiplegenomes.RAST.CDS.3687 or Aliivibrio_sp._A23_bc67__testmultiplegenomes.RAST.CDS.3742) or (Aliivibrio_sp._A23_bc67__testmultiplegenomes.RAST.CDS.1936 or Aliivibrio_sp._A23_bc67__testmultiplegenomes.RAST.CDS.332) | -
Lysophospholipase L1 (2-acylglycerophosphoglycerol, n-C12:0) | 1-Acyl-sn-glycero-3-phosphoglycerol (n-C12:0) + H2O => laurate + Glycerophosphoglycerol + H+ | cytosol | - | (Aliivibrio_sp._A23_bc67__testmultiplegenomes.RAST.CDS.3687 or Aliivibrio_sp._A23_bc67__testmultiplegenomes.RAST.CDS.3742) or (Aliivibrio_sp._A23_bc67__testmultiplegenomes.RAST.CDS.1936 or Aliivibrio_sp._A23_bc67__testmultiplegenomes.RAST.CDS.332) | -
Glycerophosphodiester phosphodiesterase (Glycerophosphoglycerol) | Glycerophosphoglycerol + H2O => Glycerol 3-phosphate + Glycerol + H+ | cytosol | 3.1.4.46 | Aliivibrio_sp._A23_bc67__testmultiplegenomes.RAST.CDS.3451 | -
Lysophospholipase L1 (2-acylglycerophosphoglycerol, n-C14:0) | 1-Acyl-sn-glycero-3-phosphoglycerol (n-C14:0) + H2O => Glycerophosphoglycerol + H+ + tetradecanoate (n-C14:0) | cytosol | - | (Aliivibrio_sp._A23_bc67__testmultiplegenomes.RAST.CDS.3742 or Aliivibrio_sp._A23_bc67__testmultiplegenomes.RAST.CDS.3687) or (Aliivibrio_sp._A23_bc67__testmultiplegenomes.RAST.CDS.332 or Aliivibrio_sp._A23_bc67__testmultiplegenomes.RAST.CDS.1936) | -
Lysophospholipase L1 (2-acylglycerophosphoglycerol, n-C14:1) | 1-Acyl-sn-glycero-3-phosphoglycerol (n-C14:1) + H2O => Glycerophosphoglycerol + H+ + tetradecenoate (n-C14:1) | cytosol | - | (Aliivibrio_sp._A23_bc67__testmultiplegenomes.RAST.CDS.3742 or Aliivibrio_sp._A23_bc67__testmultiplegenomes.RAST.CDS.3687) or (Aliivibrio_sp._A23_bc67__testmultiplegenomes.RAST.CDS.332 or Aliivibrio_sp._A23_bc67__testmultiplegenomes.RAST.CDS.1936) | -
Lysophospholipase L1 (2-acylglycerophosphoglycerol, n-C16:0) | 1-Acyl-sn-glycero-3-phosphoglycerol (n-C16:0) + H2O => Glycerophosphoglycerol + H+ + Hexadecanoate (n-C16:0) | cytosol | - | (Aliivibrio_sp._A23_bc67__testmultiplegenomes.RAST.CDS.3687 or Aliivibrio_sp._A23_bc67__testmultiplegenomes.RAST.CDS.3742) or (Aliivibrio_sp._A23_bc67__testmultiplegenomes.RAST.CDS.1936 or Aliivibrio_sp._A23_bc67__testmultiplegenomes.RAST.CDS.332) | -
Lysophospholipase L1 (2-acylglycerophosphoglycerol, n-C16:1) | 1-Acyl-sn-glycero-3-phosphoglycerol (n-C16:1) + H2O => Glycerophosphoglycerol + H+ + Hexadecenoate (n-C16:1) | cytosol | - | (Aliivibrio_sp._A23_bc67__testmultiplegenomes.RAST.CDS.3742 or Aliivibrio_sp._A23_bc67__testmultiplegenomes.RAST.CDS.3687) or (Aliivibrio_sp._A23_bc67__testmultiplegenomes.RAST.CDS.332 or Aliivibrio_sp._A23_bc67__testmultiplegenomes.RAST.CDS.1936) | -
Lysophospholipase L1 (2-acylglycerophosphoglycerol, n-C18:0) | 1-Acyl-sn-glycero-3-phosphoglycerol (n-C18:0) + H2O => Glycerophosphoglycerol + H+ + octadecanoate (n-C18:0) | cytosol | - | (Aliivibrio_sp._A23_bc67__testmultiplegenomes.RAST.CDS.3742 or Aliivibrio_sp._A23_bc67__testmultiplegenomes.RAST.CDS.3687) or (Aliivibrio_sp._A23_bc67__testmultiplegenomes.RAST.CDS.1936 or Aliivibrio_sp._A23_bc67__testmultiplegenomes.RAST.CDS.332) | -
Lysophospholipase L1 (2-acylglycerophosphoglycerol, n-C18:1) | 1-Acyl-sn-glycero-3-phosphoglycerol (n-C18:1) + H2O => Glycerophosphoglycerol + H+ + octadecenoate (n-C18:1) | cytosol | - | (Aliivibrio_sp._A23_bc67__testmultiplegenomes.RAST.CDS.3687 or Aliivibrio_sp._A23_bc67__testmultiplegenomes.RAST.CDS.3742) or (Aliivibrio_sp._A23_bc67__testmultiplegenomes.RAST.CDS.1936 or Aliivibrio_sp._A23_bc67__testmultiplegenomes.RAST.CDS.332) | -
Lysophospholipase L2 (2-acylglycerophosphotidate, n-C12:0) | 2-dodecanoyl-sn-glycerol 3-phosphate + H2O => laurate + Glycerol 3-phosphate + 2 H+ | cytosol | 3.1.1.5 | (Aliivibrio_sp._A23_bc67__testmultiplegenomes.RAST.CDS.3687 or Aliivibrio_sp._A23_bc67__testmultiplegenomes.RAST.CDS.3742) or (Aliivibrio_sp._A23_bc67__testmultiplegenomes.RAST.CDS.1936 or Aliivibrio_sp._A23_bc67__testmultiplegenomes.RAST.CDS.332) | -
Lysophospholipase L2 (2-acylglycerophosphotidate, n-C14:0) | 2-tetradecanoyl-sn-glycerol 3-phosphate + H2O => Glycerol 3-phosphate + 2 H+ + tetradecanoate (n-C14:0) | cytosol | 3.1.1.5 | (Aliivibrio_sp._A23_bc67__testmultiplegenomes.RAST.CDS.3742 or Aliivibrio_sp._A23_bc67__testmultiplegenomes.RAST.CDS.3687) or (Aliivibrio_sp._A23_bc67__testmultiplegenomes.RAST.CDS.332 or Aliivibrio_sp._A23_bc67__testmultiplegenomes.RAST.CDS.1936) | -
Lysophospholipase L2 (2-acylglycerophosphotidate, n-C14:1) | 2-tetradec-7-enoyl-sn-glycerol 3-phosphate + H2O => Glycerol 3-phosphate + 2 H+ + tetradecenoate (n-C14:1) | cytosol | 3.1.1.5 | (Aliivibrio_sp._A23_bc67__testmultiplegenomes.RAST.CDS.3742 or Aliivibrio_sp._A23_bc67__testmultiplegenomes.RAST.CDS.3687) or (Aliivibrio_sp._A23_bc67__testmultiplegenomes.RAST.CDS.1936 or Aliivibrio_sp._A23_bc67__testmultiplegenomes.RAST.CDS.332) | -
Lysophospholipase L2 (2-acylglycerophosphotidate, n-C16:0) | 2-hexadecanoyl-sn-glycerol 3-phosphate + H2O => Glycerol 3-phosphate + 2 H+ + Hexadecanoate (n-C16:0) | cytosol | 3.1.1.5 | (Aliivibrio_sp._A23_bc67__testmultiplegenomes.RAST.CDS.3687 or Aliivibrio_sp._A23_bc67__testmultiplegenomes.RAST.CDS.3742) or (Aliivibrio_sp._A23_bc67__testmultiplegenomes.RAST.CDS.1936 or Aliivibrio_sp._A23_bc67__testmultiplegenomes.RAST.CDS.332) | -
Lysophospholipase L2 (2-acylglycerophosphotidate, n-C16:1) | 2-hexadec-9-enoyl-sn-glycerol 3-phosphate + H2O => Glycerol 3-phosphate + 2 H+ + Hexadecenoate (n-C16:1) | cytosol | - | (Aliivibrio_sp._A23_bc67__testmultiplegenomes.RAST.CDS.3687 or Aliivibrio_sp._A23_bc67__testmultiplegenomes.RAST.CDS.3742) or (Aliivibrio_sp._A23_bc67__testmultiplegenomes.RAST.CDS.332 or Aliivibrio_sp._A23_bc67__testmultiplegenomes.RAST.CDS.1936) | -
Lysophospholipase L2 (2-acylglycerophosphotidate, n-C18:1) | 2-octadec-11-enoyl-sn-glycerol 3-phosphate + H2O => Glycerol 3-phosphate + 2 H+ + octadecenoate (n-C18:1) | cytosol | - | (Aliivibrio_sp._A23_bc67__testmultiplegenomes.RAST.CDS.3742 or Aliivibrio_sp._A23_bc67__testmultiplegenomes.RAST.CDS.3687) or (Aliivibrio_sp._A23_bc67__testmultiplegenomes.RAST.CDS.1936 or Aliivibrio_sp._A23_bc67__testmultiplegenomes.RAST.CDS.332) | -
Lysophospholipase L2 (2-acylglycerophosphoethanolamine, n-C12:0) | 2-Acyl-sn-glycero-3-phosphoethanolamine (n-C12:0) + H2O => laurate + sn-Glycero-3-phosphoethanolamine + H+ | cytosol | - | (Aliivibrio_sp._A23_bc67__testmultiplegenomes.RAST.CDS.3687 or Aliivibrio_sp._A23_bc67__testmultiplegenomes.RAST.CDS.3742) or (Aliivibrio_sp._A23_bc67__testmultiplegenomes.RAST.CDS.1936 or Aliivibrio_sp._A23_bc67__testmultiplegenomes.RAST.CDS.332) | -
Lysophospholipase L2 (2-acylglycerophosphoethanolamine, n-C14:0) | 2-Acyl-sn-glycero-3-phosphoethanolamine (n-C14:0) + H2O => sn-Glycero-3-phosphoethanolamine + H+ + tetradecanoate (n-C14:0) | cytosol | - | (Aliivibrio_sp._A23_bc67__testmultiplegenomes.RAST.CDS.3687 or Aliivibrio_sp._A23_bc67__testmultiplegenomes.RAST.CDS.3742) or (Aliivibrio_sp._A23_bc67__testmultiplegenomes.RAST.CDS.1936 or Aliivibrio_sp._A23_bc67__testmultiplegenomes.RAST.CDS.332) | -
Lysophospholipase L2 (2-acylglycerophosphoethanolamine, n-C14:1) | 2-Acyl-sn-glycero-3-phosphoethanolamine (n-C14:1) + H2O => sn-Glycero-3-phosphoethanolamine + H+ + tetradecenoate (n-C14:1) | cytosol | - | (Aliivibrio_sp._A23_bc67__testmultiplegenomes.RAST.CDS.3742 or Aliivibrio_sp._A23_bc67__testmultiplegenomes.RAST.CDS.3687) or (Aliivibrio_sp._A23_bc67__testmultiplegenomes.RAST.CDS.332 or Aliivibrio_sp._A23_bc67__testmultiplegenomes.RAST.CDS.1936) | -
Lysophospholipase L2 (2-acylglycerophosphoethanolamine, n-C16:0) | 2-Acyl-sn-glycero-3-phosphoethanolamine (n-C16:0) + H2O => sn-Glycero-3-phosphoethanolamine + H+ + Hexadecanoate (n-C16:0) | cytosol | 3.1.1.5 | (Aliivibrio_sp._A23_bc67__testmultiplegenomes.RAST.CDS.3687 or Aliivibrio_sp._A23_bc67__testmultiplegenomes.RAST.CDS.3742) or (Aliivibrio_sp._A23_bc67__testmultiplegenomes.RAST.CDS.1936 or Aliivibrio_sp._A23_bc67__testmultiplegenomes.RAST.CDS.332) | -
Lysophospholipase L2 (2-acylglycerophosphoethanolamine, n-C16:1) | 2-Acyl-sn-glycero-3-phosphoethanolamine (n-C16:1) + H2O => sn-Glycero-3-phosphoethanolamine + H+ + Hexadecenoate (n-C16:1) | cytosol | - | (Aliivibrio_sp._A23_bc67__testmultiplegenomes.RAST.CDS.3742 or Aliivibrio_sp._A23_bc67__testmultiplegenomes.RAST.CDS.3687) or (Aliivibrio_sp._A23_bc67__testmultiplegenomes.RAST.CDS.332 or Aliivibrio_sp._A23_bc67__testmultiplegenomes.RAST.CDS.1936) | -
Lysophospholipase L2 (2-acylglycerophosphoethanolamine, n-C18:0) | 2-Acyl-sn-glycero-3-phosphoethanolamine (n-C18:0) + H2O => sn-Glycero-3-phosphoethanolamine + H+ + octadecanoate (n-C18:0) | cytosol | 3.1.1.5 | (Aliivibrio_sp._A23_bc67__testmultiplegenomes.RAST.CDS.3742 or Aliivibrio_sp._A23_bc67__testmultiplegenomes.RAST.CDS.3687) or (Aliivibrio_sp._A23_bc67__testmultiplegenomes.RAST.CDS.1936 or Aliivibrio_sp._A23_bc67__testmultiplegenomes.RAST.CDS.332) | -
Lysophospholipase L2 (2-acylglycerophosphoethanolamine, n-C18:1) | 2-Acyl-sn-glycero-3-phosphoethanolamine (n-C18:1) + H2O => sn-Glycero-3-phosphoethanolamine + H+ + octadecenoate (n-C18:1) | cytosol | - | (Aliivibrio_sp._A23_bc67__testmultiplegenomes.RAST.CDS.3687 or Aliivibrio_sp._A23_bc67__testmultiplegenomes.RAST.CDS.3742) or (Aliivibrio_sp._A23_bc67__testmultiplegenomes.RAST.CDS.1936 or Aliivibrio_sp._A23_bc67__testmultiplegenomes.RAST.CDS.332) | -
Lysophospholipase L2 (2-acylglycerophosphoglycerol, n-C12:0) | 2-Acyl-sn-glycero-3-phosphoglycerol (n-C12:0) + H2O => laurate + Glycerophosphoglycerol + H+ | cytosol | - | (Aliivibrio_sp._A23_bc67__testmultiplegenomes.RAST.CDS.3742 or Aliivibrio_sp._A23_bc67__testmultiplegenomes.RAST.CDS.3687) or (Aliivibrio_sp._A23_bc67__testmultiplegenomes.RAST.CDS.1936 or Aliivibrio_sp._A23_bc67__testmultiplegenomes.RAST.CDS.332) | -
Lysophospholipase L2 (2-acylglycerophosphoglycerol, n-C14:0) | 2-Acyl-sn-glycero-3-phosphoglycerol (n-C14:0) + H2O => Glycerophosphoglycerol + H+ + tetradecanoate (n-C14:0) | cytosol | - | (Aliivibrio_sp._A23_bc67__testmultiplegenomes.RAST.CDS.3742 or Aliivibrio_sp._A23_bc67__testmultiplegenomes.RAST.CDS.3687) or (Aliivibrio_sp._A23_bc67__testmultiplegenomes.RAST.CDS.1936 or Aliivibrio_sp._A23_bc67__testmultiplegenomes.RAST.CDS.332) | -
Lysophospholipase L2 (2-acylglycerophosphoglycerol, n-C14:1) | 2-Acyl-sn-glycero-3-phosphoglycerol (n-C14:1) + H2O => Glycerophosphoglycerol + H+ + tetradecenoate (n-C14:1) | cytosol | - | (Aliivibrio_sp._A23_bc67__testmultiplegenomes.RAST.CDS.3687 or Aliivibrio_sp._A23_bc67__testmultiplegenomes.RAST.CDS.3742) or (Aliivibrio_sp._A23_bc67__testmultiplegenomes.RAST.CDS.332 or Aliivibrio_sp._A23_bc67__testmultiplegenomes.RAST.CDS.1936) | -
Lysophospholipase L2 (2-acylglycerophosphoglycerol, n-C16:0) | 2-Acyl-sn-glycero-3-phosphoglycerol (n-C16:0) + H2O => Glycerophosphoglycerol + H+ + Hexadecanoate (n-C16:0) | cytosol | - | (Aliivibrio_sp._A23_bc67__testmultiplegenomes.RAST.CDS.3742 or Aliivibrio_sp._A23_bc67__testmultiplegenomes.RAST.CDS.3687) or (Aliivibrio_sp._A23_bc67__testmultiplegenomes.RAST.CDS.332 or Aliivibrio_sp._A23_bc67__testmultiplegenomes.RAST.CDS.1936) | -
Lysophospholipase L2 (2-acylglycerophosphoglycerol, n-C16:1) | 2-Acyl-sn-glycero-3-phosphoglycerol (n-C16:1) + H2O => Glycerophosphoglycerol + H+ + Hexadecenoate (n-C16:1) | cytosol | - | (Aliivibrio_sp._A23_bc67__testmultiplegenomes.RAST.CDS.3742 or Aliivibrio_sp._A23_bc67__testmultiplegenomes.RAST.CDS.3687) or (Aliivibrio_sp._A23_bc67__testmultiplegenomes.RAST.CDS.1936 or Aliivibrio_sp._A23_bc67__testmultiplegenomes.RAST.CDS.332) | -
Lysophospholipase L2 (2-acylglycerophosphoglycerol, n-C18:0) | 2-Acyl-sn-glycero-3-phosphoglycerol (n-C18:0) + H2O => Glycerophosphoglycerol + H+ + octadecanoate (n-C18:0) | cytosol | - | (Aliivibrio_sp._A23_bc67__testmultiplegenomes.RAST.CDS.3687 or Aliivibrio_sp._A23_bc67__testmultiplegenomes.RAST.CDS.3742) or (Aliivibrio_sp._A23_bc67__testmultiplegenomes.RAST.CDS.1936 or Aliivibrio_sp._A23_bc67__testmultiplegenomes.RAST.CDS.332) | -
Lysophospholipase L2 (2-acylglycerophosphoglycerol, n-C18:1) | 2-Acyl-sn-glycero-3-phosphoglycerol (n-C18:1) + H2O => Glycerophosphoglycerol + H+ + octadecenoate (n-C18:1) | cytosol | - | (Aliivibrio_sp._A23_bc67__testmultiplegenomes.RAST.CDS.3687 or Aliivibrio_sp._A23_bc67__testmultiplegenomes.RAST.CDS.3742) or (Aliivibrio_sp._A23_bc67__testmultiplegenomes.RAST.CDS.332 or Aliivibrio_sp._A23_bc67__testmultiplegenomes.RAST.CDS.1936) | -
Malonyl-ACP synthase | Acetoacetyl-ACP + CO2 + CoA => Acetyl-CoA + H+ + Malonyl-[acyl-carrier protein] | cytosol | - | Aliivibrio_sp._A23_bc67__testmultiplegenomes.RAST.CDS.1054 | -